AGORA2 Helicobacter pylori J99: Fructose and mannose metabolism
Organism: Helicobacter pylori J99
8 reactions and 10 genes.
Reactions are grouped by the subsystem they have in other AGORA2 strains.

1. D-Fructose 1-Phosphate D-Glyceraldehyde-3-Phosphate-Lyase (FBA2), EC 4.1.2.13
   D-Fructose 1-phosphate <-> Dihydroxyacetone phosphate + D-Glyceraldehyde  (cytoplasm)
   Genes: YH61_RS04055
   Rhea 30854; KEGG R02568; MetaNetX MNXR99460

2. Mannose-1-Phosphate Guanylyltransferase (GDP) (MAN1PT2), EC 2.7.7.22
   GDP + H+ + D-Mannose 1-phosphate -> GDP-alpha-D-mannose(2-) + phosphate  (cytoplasm)
   Genes: YH61_RS04695 or YH61_RS04695
   Rhea 12908; KEGG R00883; MetaNetX MNXR101376

3. GDP-D-Mannose Dehydratase (GMAND), EC 4.2.1.47
   GDP-alpha-D-mannose(2-) -> GDP-4-dehydro-6-deoxy-alpha-D-mannose(2-) + H2O  (cytoplasm)
   Genes: WP_046655973.1 or YH61_RS04690
   Rhea 23823; KEGG R00888; MetaNetX MNXR100377

4. GDP-L-Fucose Synthase (GFUCS), EC 1.1.1.271
   GDP-4-dehydro-6-deoxy-alpha-D-mannose(2-) + H+ + NADPH -> GDP-L-fucose(2-) + NADP+  (cytoplasm)
   Genes: YH61_RS04685
   Rhea 18888; KEGG R05692; MetaNetX MNXR100108

5. Phosphomannomutase (PMANM), EC 5.4.2.8
   D-Mannose 1-phosphate <-> D-Mannose 6-phosphate  (cytoplasm)
   Genes: YH61_RS06480
   Rhea 11143; KEGG R01818; MetaNetX MNXR101729

6. Mannose-6-Phosphate Isomerase (MAN6PI), EC 5.3.1.8
   D-Mannose 6-phosphate <-> D-Fructose 6-phosphate  (cytoplasm)
   Genes: YH61_RS04695
   KEGG R01819; MetaNetX MNXR101382

7. salicylaldehyde:NAD+ oxidoreductase (SCALDOR)
   H2O + NAD+ + Salicylaldehyde <-> 2 H+ + NADH + Salicylic acid, o-Hydroxybenzoic acid  (cytoplasm)
   Genes: YH61_RS06935 or WP_000860865.1

8. xylose isomerase (XYLI2), EC 5.3.1.5
   D-glucose <-> D-Fructose  (cytoplasm)
   Genes: YH61_RS07050 or WP_000957659.1
   MetaNetX MNXR93649